AGORA2 Bacillus atrophaeus DJHJ8: Pyrimidine synthesis
Organism: Bacillus atrophaeus DJHJ8
23 reactions and 17 genes.

- 2 ATP + L-glutamine + H2O + Bicarbonate -> 2 ADP + Carbamoyl phosphate + L-glutamate + 2 H+ + phosphate in the cytosol. Carbamoyl-Phosphate Synthase (Glutamine-Hydrolysing) (EC 6.3.5.5), encoded by (Bacillus_atrophaeus_DJHJ8__.RAST.CDS.1110 or Bacillus_atrophaeus_DJHJ8__.RAST.CDS.573) and (Bacillus_atrophaeus_DJHJ8__.RAST.CDS.574 or Bacillus_atrophaeus_DJHJ8__.RAST.CDS.1111). Rhea 18636; KEGG R00575; MetaNetX MNXR96485.
- L-aspartate + Carbamoyl phosphate -> N-Carbamoyl-L-aspartate + H+ + phosphate in the cytosol. aspartate carbamoyltransferase (EC 2.1.3.2), encoded by Bacillus_atrophaeus_DJHJ8__.RAST.CDS.1108. Rhea 20016; KEGG R01397; MetaNetX MNXR96080.
- (S)-dihydroorotate + H2O <-> N-Carbamoyl-L-aspartate + H+ in the cytosol. Dihydroorotase (EC 3.5.2.3), encoded by Bacillus_atrophaeus_DJHJ8__.RAST.CDS.1109. Rhea 24299; KEGG R01993; MetaNetX MNXR97428.
- ATP + L-glutamine + H2O + UTP -> ADP + CTP + L-glutamate + 2 H+ + phosphate in the cytosol. CTP Synthase (Glutamine) (EC 6.3.4.2), encoded by Bacillus_atrophaeus_DJHJ8__.RAST.CDS.2256. Rhea 26429; KEGG R00573; MetaNetX MNXR96945.
- (S)-dihydroorotate + Ubiquinone-8 -> Orotate + Ubiquinol-8 in the cytosol. dihydoorotic acid dehydrogenase (quinone8) (EC 1.3.5.2), encoded by Bacillus_atrophaeus_DJHJ8__.RAST.CDS.1113 and Bacillus_atrophaeus_DJHJ8__.RAST.CDS.1112. MetaNetX MNXR68704.
- Orotate + 5-Phospho-alpha-D-ribose 1-diphosphate -> Orotidine 5-phosphate + Diphosphate in the cytosol. Orotidine-5-phosphate pyrophosphate phosphoribosyltransferase (EC 2.4.2.10), encoded by Bacillus_atrophaeus_DJHJ8__.RAST.CDS.1115. MetaNetX MNXR69599.
- H+ + Orotidine 5-phosphate -> CO2 + UMP in the cytosol. Orotidine-5-Phosphate Decarboxylase (EC 4.1.1.23), encoded by Bacillus_atrophaeus_DJHJ8__.RAST.CDS.1114. Rhea 11599; KEGG R00965; MetaNetX MNXR102190.
- (S)-dihydroorotate + Menaquinone 8 -> Menaquinol 8 + Orotate in the cytosol. dihydroorotic acid (menaquinone-8) (EC 1.3.5.2), encoded by Bacillus_atrophaeus_DJHJ8__.RAST.CDS.1113 and Bacillus_atrophaeus_DJHJ8__.RAST.CDS.1112. MetaNetX MNXR26702.
- ATP + Uridine -> ADP + H+ + UMP in the cytosol. Uridine Kinase (ATP:Uridine) (EC 2.7.1.213, 2.7.1.48), encoded by Bacillus_atrophaeus_DJHJ8__.RAST.CDS.3290. KEGG R00964; MetaNetX MNXR105162.
- Cytidine + dCTP -> CMP + dCDP + H+ in the cytosol. cytidine kinase (dCTP:Cytidine) (EC 2.7.1.48), encoded by Bacillus_atrophaeus_DJHJ8__.RAST.CDS.3290. MetaNetX MNXR73903.
- Cytidine + dUTP -> CMP + dUDP + H+ in the cytosol. cytidine kinase (dUTP:Cytidine) (EC 2.7.1.48), encoded by Bacillus_atrophaeus_DJHJ8__.RAST.CDS.3290. MetaNetX MNXR73904.
- Cytidine + dATP -> CMP + dADP + H+ in the cytosol. cytidine kinase (dATP:Cytidine) (EC 2.7.1.48), encoded by Bacillus_atrophaeus_DJHJ8__.RAST.CDS.3290. MetaNetX MNXR59265.
- Cytidine + dGTP -> CMP + dGDP + H+ in the cytosol. cytidine kinase (dGTP:Cytidine) (EC 2.7.1.48), encoded by Bacillus_atrophaeus_DJHJ8__.RAST.CDS.3290. MetaNetX MNXR73843.
- Cytidine + dTTP -> CMP + dTDP + H+ in the cytosol. cytidine kinase (dTTP:Cytidine) (EC 2.7.1.48), encoded by Bacillus_atrophaeus_DJHJ8__.RAST.CDS.3290. MetaNetX MNXR73844.
- GTP + Uridine -> GDP + H+ + UMP in the cytosol. uridine kinase (GTP:Uridine) (EC 2.7.1.48), encoded by Bacillus_atrophaeus_DJHJ8__.RAST.CDS.3290. KEGG R00968; MetaNetX MNXR105163.
- ITP(3-) + Uridine -> H+ + IDP(3-) + UMP in the cytosol. uridine kinase (ITP:Uridine) (EC 2.7.1.48), encoded by Bacillus_atrophaeus_DJHJ8__.RAST.CDS.3290. KEGG R00970; MetaNetX MNXR105164.
- Uridine + UTP -> H+ + UDP + UMP in the cytosol. uridine kinase (UTP:Uridine) (EC 2.7.1.48), encoded by Bacillus_atrophaeus_DJHJ8__.RAST.CDS.3290. MetaNetX MNXR73712.
- dCTP + Uridine -> dCDP + H+ + UMP in the cytosol. uridine kinase (dCTP:Uridine) (EC 2.7.1.48), encoded by Bacillus_atrophaeus_DJHJ8__.RAST.CDS.3290. MetaNetX MNXR73895.
- dUTP + Uridine -> dUDP + H+ + UMP in the cytosol. uridine kinase (dUTP:Uridine) (EC 2.7.1.48), encoded by Bacillus_atrophaeus_DJHJ8__.RAST.CDS.3290. MetaNetX MNXR73896.
- dATP + Uridine -> dADP + H+ + UMP in the cytosol. uridine kinase (dATP:Uridine) (EC 2.7.1.48), encoded by Bacillus_atrophaeus_DJHJ8__.RAST.CDS.3290. MetaNetX MNXR59266.
- dGTP + Uridine -> dGDP + H+ + UMP in the cytosol. uridine kinase (dGTP:Uridine) (EC 2.7.1.48), encoded by Bacillus_atrophaeus_DJHJ8__.RAST.CDS.3290. MetaNetX MNXR73814.
- dTTP + Uridine -> dTDP + H+ + UMP in the cytosol. uridine kinase (dTTP:Uridine) (EC 2.7.1.48), encoded by Bacillus_atrophaeus_DJHJ8__.RAST.CDS.3290. MetaNetX MNXR73845.
- alpha-D-Ribose 5-phosphate + uracil <-> H2O + Pseudouridine 5-phosphate in the cytosol. yUMP synthetase (EC 4.2.1.70), encoded by (Bacillus_atrophaeus_DJHJ8__.RAST.CDS.1225 and Bacillus_atrophaeus_DJHJ8__.RAST.CDS.4228) or unknown genes and Bacillus_atrophaeus_DJHJ8__.RAST.CDS.2972 and Bacillus_atrophaeus_DJHJ8__.RAST.CDS.1105 and unknown gene and Bacillus_atrophaeus_DJHJ8__.RAST.CDS.98). MetaNetX MNXR70083.

Genes: Bacillus_atrophaeus_DJHJ8__.RAST.CDS.1108, Bacillus_atrophaeus_DJHJ8__.RAST.CDS.1110, Bacillus_atrophaeus_DJHJ8__.RAST.CDS.573, Bacillus_atrophaeus_DJHJ8__.RAST.CDS.574, Bacillus_atrophaeus_DJHJ8__.RAST.CDS.1111, Bacillus_atrophaeus_DJHJ8__.RAST.CDS.2256, Bacillus_atrophaeus_DJHJ8__.RAST.CDS.1113, Bacillus_atrophaeus_DJHJ8__.RAST.CDS.1112, Bacillus_atrophaeus_DJHJ8__.RAST.CDS.1109, Bacillus_atrophaeus_DJHJ8__.RAST.CDS.1114, Bacillus_atrophaeus_DJHJ8__.RAST.CDS.1115, Bacillus_atrophaeus_DJHJ8__.RAST.CDS.3290, Bacillus_atrophaeus_DJHJ8__.RAST.CDS.1225, Bacillus_atrophaeus_DJHJ8__.RAST.CDS.4228, Bacillus_atrophaeus_DJHJ8__.RAST.CDS.2972, Bacillus_atrophaeus_DJHJ8__.RAST.CDS.1105, Bacillus_atrophaeus_DJHJ8__.RAST.CDS.98